Organism: Homo sapiens
Category: Metabolic

Summary
A triglyceride (TG, triacylglycerol, TAG, or triacylglyceride) is an ester derived from glycerol and three fatty acids. Triglycerides are the main constituents of body fat in humans and other animals, as well as vegetable fat. They are also present in the blood to enable the bidirectional transference of adipose fat and blood glucose from the liver, and are a major component of human skin oils. (Wikipedia) De novo biosynthesis of triglycerides is also known as the phosphatidic acid pathway, and it is mainly associated with the liver and adipose tissue. All membrane-localized enzymes are coloured dark green in the image. First, dihydroxyacetone phosphate (or glycerone phosphate) from glycolysis is used by the cytosolic enzyme glycerol-3-phosphate dehydrogenase [NAD(+)] to synthesize sn-glycerol 3-phosphate. Second, the mitochondrial outer membrane enzyme glycerol-3-phosphate acyltransferase esterifies an acyl-group to the sn-1 position of sn-glycerol 3-phosphate to form 1-acyl-sn-glycerol 3-phosphate (lysophosphatidic acid or LPA). The next three steps are localized to the endoplasmic reticulum membrane. The enzyme 1-acyl-sn-glycerol-3-phosphate acyltransferase converts LPA into phosphatidic acid (1,2-diacyl-sn-glycerol 3-phosphate) by esterifying an acyl-group to the sn-2 position of the glycerol backbone. Next, magnesium-dependent phosphatidate phosphatase catalyzes the conversion of phosphatidic acid into diacylglycerol. Last, the enzyme diacylglycerol O-acyltransferase synthesizes triacylglycerol from diacylglycerol and a fatty acyl-CoA.

Reactions
1. NADH + Dihydroxyacetone phosphate + Hydrogen Ion => NAD + Glycerol 3-phosphate; catalyst: Glycerol-3-phosphate dehydrogenase [NAD(+)], cytoplasmic (GPD1)
2. Stearoyl-CoA + Glycerol 3-phosphate => Coenzyme A + LPA(18:0/0:0); catalyst: Glycerol-3-phosphate acyltransferase 1, mitochondrial (GPAM)
3. LPA(18:0/0:0) + alpha-Linolenoyl-CoA => Coenzyme A + PA(18:0/18:3(9Z,12Z,15Z)); catalyst: 1-acyl-sn-glycerol-3-phosphate acyltransferase alpha (AGPAT1)
4. PA(18:0/18:3(9Z,12Z,15Z)) + Water => DG(18:0/18:3(9Z,12Z,15Z)/0:0) + Phosphate; catalyst: Phosphatidate phosphatase LPIN1 (LPIN1)
5. DG(18:0/18:3(9Z,12Z,15Z)/0:0) + Stearidonoyl-CoA => Coenzyme A + TG(18:0/18:3(9Z,12Z,15Z)/18:4(6Z,9Z,12Z,15Z)); catalyst: Diacylglycerol O-acyltransferase 1 (DGAT1)

Linked pathways
Glycolysis via Dihydroxyacetone phosphate

Proteins
Glycerol-3-phosphate acyltransferase 1, mitochondrial (GPAM, Q9HCL2); Glycerol-3-phosphate dehydrogenase [NAD(+)], cytoplasmic (GPD1, P21695); 1-acyl-sn-glycerol-3-phosphate acyltransferase alpha (AGPAT1, Q99943); Diacylglycerol O-acyltransferase 1 (DGAT1, O75907); Phosphatidate phosphatase LPIN1 (LPIN1, Q14693)

Metabolites
Coenzyme A; DG(18:0/18:3(9Z,12Z,15Z)/0:0); Dihydroxyacetone phosphate; Glycerol 3-phosphate; Hydrogen Ion; LPA(18:0/0:0); NAD; NADH; PA(18:0/18:3(9Z,12Z,15Z)); Phosphate; Stearidonoyl-CoA; Stearoyl-CoA; TG(18:0/18:3(9Z,12Z,15Z)/18:4(6Z,9Z,12Z,15Z)); Water; alpha-Linolenoyl-CoA

References
PMID 18238778, PMID 21873652, PMID 16214399, PMID 8944226, PMID 24549054, PMID 7772607, PMID 14702039, PMID 17974005

Pathway: De Novo Triacylglycerol Biosynthesis TG(18:0/18:3(9Z,12Z,15Z)/18:4(6Z,9Z,12Z,15Z)) (SMP0018738, PW019613)